Pentose and glucuronate interconversions in Neisseria macacae ATCC 33926
Subsystem of AGORA 1.03 Neisseria macacae ATCC 33926, a genome-scale metabolic model of Neisseria macacae ATCC 33926. It holds 5 reactions and 7 genes.

1. arabinose-5-phosphate isomerase (A5PISO), EC 5.3.1.13
   D-ribulose 5-phosphate(2-) ⇌ D-Arabinose 5-phosphate  (cytosol)
   Genes: g.28897.CDS.2288

2. L-arabinose isomerase (ARAI), EC 5.3.1.4, 5.3.1.5
   L-arabinose ⇌ L-Ribulose  (cytosol)
   Genes: g.28897.CDS.1392 or g.28897.CDS.402

3. D ribose aldose ketose isomerase (DRIBI)
   D-ribose ⇌ D-ribulose  (cytosol)
   Genes: g.28897.CDS.248

4. UDPglucoseNAD+ oxidoreductase (UDPGDr)
   H2O + 2 NAD+ + UDPglucose ⇌ 3 H+ + 2 NADH + UDP-D-glucuronate  (cytosol)
   Genes: g.28897.CDS.430

5. xylose isomerase (XYLI1), EC 5.3.1.5
   aldehydo-D-xylose ⇌ D-xylulose  (cytosol)
   Genes: g.28897.CDS.414 or g.28897.CDS.137

Genes: g.28897.CDS.2288, g.28897.CDS.1392, g.28897.CDS.402, g.28897.CDS.248, g.28897.CDS.430, g.28897.CDS.414, g.28897.CDS.137